Pathway: Biotin metabolism - Weissella ceti WS105
KEGG pathway wci00780
Organism: Weissella ceti WS105 (Prokaryotes > Bacteria > Bacilli > Weissella)
Projected from a reference pathway through KEGG orthologs, so not all of it need apply to this organism.
Class: Metabolism > Metabolism of cofactors and vitamins

## Pimeloyl-ACP biosynthesis, BioC-BioH pathway, malonyl-ACP => pimeloyl-ACP (module M00572, partly present)
1) Malonyl-[acyl-carrier protein] => Malonyl-[acp] methyl ester. Reaction R09543. No gene is listed for this step.
2) Malonyl-[acp] methyl ester => 3-Ketoglutaryl-[acp] methyl ester. Malonyl-[acp] methyl ester + Malonyl-[acyl-carrier protein] <=> 3-Ketoglutaryl-[acp] methyl ester + CO2 + Acyl-carrier protein (R10115, EC 2.3.1.179). Catalysed by 3-oxoacyl-[acyl-carrier-protein] synthase II: WS105_0561.
3) 3-Ketoglutaryl-[acp] methyl ester => 3-Hydroxyglutaryl-[acp] methyl ester. 3-Ketoglutaryl-[acp] methyl ester + NADPH + H+ <=> 3-Hydroxyglutaryl-[acp] methyl ester + NADP+ (R10116, EC 1.1.1.100). Catalysed by 3-oxoacyl-[acyl-carrier protein] reductase: WS105_0562.
4) 3-Hydroxyglutaryl-[acp] methyl ester => Enoylglutaryl-[acp] methyl ester. 3-Hydroxyglutaryl-[acp] methyl ester <=> Enoylglutaryl-[acp] methyl ester + H2O (R10117, EC 4.2.1.59). Catalysed by 3-hydroxyacyl-[acyl-carrier-protein] dehydratase: WS105_0559, WS105_0569.
5) Enoylglutaryl-[acp] methyl ester => Glutaryl-[acp] methyl ester. Reaction R10118. No gene is listed for this step.
6) Glutaryl-[acp] methyl ester => 3-Ketopimeloyl-[acp] methyl ester. Glutaryl-[acp] methyl ester + Malonyl-[acyl-carrier protein] <=> 3-Ketopimeloyl-[acp] methyl ester + CO2 + Acyl-carrier protein (R10119, EC 2.3.1.179). Catalysed by 3-oxoacyl-[acyl-carrier-protein] synthase II: WS105_0561.
7) 3-Ketopimeloyl-[acp] methyl ester => 3-Hydroxypimeloyl-[acp] methyl ester. 3-Ketopimeloyl-[acp] methyl ester + NADPH + H+ <=> 3-Hydroxypimeloyl-[acp] methyl ester + NADP+ (R10120, EC 1.1.1.100). Catalysed by 3-oxoacyl-[acyl-carrier protein] reductase: WS105_0562.
8) 3-Hydroxypimeloyl-[acp] methyl ester => Enoylpimeloyl-[acp] methyl ester. 3-Hydroxypimeloyl-[acp] methyl ester <=> Enoylpimeloyl-[acp] methyl ester + H2O (R10121, EC 4.2.1.59). Catalysed by 3-hydroxyacyl-[acyl-carrier-protein] dehydratase: WS105_0559, WS105_0569.
9) Enoylpimeloyl-[acp] methyl ester => Pimeloyl-[acyl-carrier protein] methyl ester. Reaction R10122. No gene is listed for this step.
10) Pimeloyl-[acyl-carrier protein] methyl ester => Pimeloyl-[acyl-carrier protein]. Reaction R09725. No gene is listed for this step.

## Further reactions
  Biotin => Biotinyl-5'-AMP. ATP + Biotin <=> Diphosphate + Biotinyl-5'-AMP (R01074, EC 6.3.4.15). Catalysed by BirA family transcriptional regulator, biotin operon repressor / biotin---[acetyl-CoA-carboxylase] ligase: WS105_0555.
  Biotinyl-5'-AMP => Holo-[carboxylase]. Biotinyl-5'-AMP + Apo-[carboxylase] <=> AMP + Holo-[carboxylase] (R05145, EC 6.3.4.15). Catalysed by BirA family transcriptional regulator, biotin operon repressor / biotin---[acetyl-CoA-carboxylase] ligase: WS105_0555.
